One subsystem of KBase model GCF_000242595.2, a genome-scale metabolic model of Spirochaeta africana DSM 8902: 7 reactions and 1 gene.
The model file names no subsystems; reactions are grouped by the subsystem or pathway that their identifiers have in BiGG, VMH, KEGG or MetaCyc, so a group may be only a fragment of its pathway.

1. 1-Deoxy-D-xylulose-5-phosphate pyruvate-lyase (carboxylating), EC 2.2.1.7
   Pyruvate + H+ + Glyceraldehyde3-phosphate => CO2 + 1-deoxy-D-xylulose5-phosphate  (cytosol)

2. ATP:4-methyl-5-(2-hydroxyethyl)-thiazole 2-phosphotransferase, EC 2.7.1.50
   ADP + H+ + 4-Methyl-5--2-phosphoethyl-thiazole => ATP + 4-Methyl-5--2-hydroxyethyl-thiazole  (cytosol)

3. Thiamin hydrolase, EC 3.5.99.2
   H+ + Toxopyrimidine + 4-Methyl-5--2-hydroxyethyl-thiazole => H2O + Thiamin  (cytosol)

4. ATP:thiamine diphosphotransferase, EC 2.7.6.2
   ATP + Thiamin <=> AMP + TPP + H+  (cytosol)
   Genes: SPIAF_RS07340

5. ATP:4-amino-2-methyl-5-phosphomethylpyrimidine phosphotransferase, EC 2.7.4.7
   ATP + H+ + 4-Amino-5-phosphomethyl-2-methylpyrimidine => ADP + 4-Amino-2-methyl-5-diphosphomethylpyrimidine  (cytosol)

6. 2-methyl-4-amino-5-hydroxymethylpyrimidine-diphosphate:4-methyl-5-(2-phosphoethyl)-thiazole 2-methyl-4-aminopyridine-5-methenyltransferase, EC 2.5.1.3
   4-Methyl-5--2-phosphoethyl-thiazole + 4-Amino-2-methyl-5-diphosphomethylpyrimidine => PPi + Thiamine phosphate  (cytosol)

7. ATP:thiamin-phosphate phosphotransferase, EC 2.7.4.16
   ATP + H+ + Thiamine phosphate => ADP + TPP  (cytosol)

Subsystem: Thiamine metabolism